KBase model GCF_000240075.2: Inorganic Ion Transport and Metabolism
Organism: Flavobacterium columnare ATCC 49512
6 reactions and 6 genes.
The model file names no subsystems; reactions are grouped by the subsystem or pathway that their identifiers have in BiGG, VMH, KEGG or MetaCyc, so a group may be only a fragment of its pathway.

- H+ [extracellular space] + Nitrite [extracellular space] <-> H+ [cytosol] + Nitrite [cytosol]. nitrite transport in via proton symport, reversible, encoded by FCOL_RS02160 and FCOL_RS02170 and FCOL_RS02165.
- H2O [cytosol] + ATP [cytosol] + Cd2+ [cytosol] -> ADP [cytosol] + Phosphate [cytosol] + H+ [cytosol] + Cd2+ [extracellular space]. Cadmium-translocating P-type ATPase (EC 3.6.3.3, 3.6.3.46, 3.A.3.-.-), encoded by FCOL_RS06095 and FCOL_RS03105.
- H2O [cytosol] + ATP [cytosol] + Fe2+ [extracellular space] -> ADP [cytosol] + Phosphate [cytosol] + H+ [cytosol] + Fe2+ [cytosol]. iron (II) transport via ABC system, encoded by FCOL_RS09655.
- H2O [cytosol] + ATP [cytosol] + fe3 [extracellular space] -> ADP [cytosol] + Phosphate [cytosol] + H+ [cytosol] + fe3 [cytosol]. ATP phosphohydrolase (ferric-ion-transporting) (EC 3.6.3.30, 7.2.2.e), no gene assigned.
- H2O [cytosol] + ATP [cytosol] + Hg2+ [cytosol] -> ADP [cytosol] + Phosphate [cytosol] + H+ [cytosol] + Hg2+ [extracellular space]. Mercury (Hg+2) ABC transporter, encoded by FCOL_RS06095 and FCOL_RS03105.
- Sulfate + H+ -> 2 O2 + H2S in the cytosol. Hydrogen sulfide oxidation, no gene assigned.

Genes: FCOL_RS02160, FCOL_RS02170, FCOL_RS02165, FCOL_RS06095, FCOL_RS03105, FCOL_RS09655